EMBL GEMs Anaerococcus tetradius ATCC 35098: Reactions with no subsystem
Organism: Anaerococcus tetradius ATCC 35098
16 reactions and 12 genes.

reaction | equation | compartment | EC | gene rule | PMID
Alcohol dehydrogenase (butanol) NADP depnedent | NADP+ + Butanol => Butanal + H+ + NADPH | cytosol | 1.1.1, 1.1.1.-, 1.1.1.1 | WP_004835855.1 | -
3 hydroxyacyl CoA dehydratase  3 hydroxydodecanoyl CoA | (S)-3-Hydroxydodecanoyl-CoA <=> H2O + Trans Dodec 2 enoyl CoA | cytosol | - | - | -
NAD(P)H-flavin oxidoreductase | Reduced FMN + NADP+ => FMN + H+ + NADPH | cytosol | 1.5.1.39 | - | -
Glutathione peroxidase | Oxidized glutathione + 2 H2O <=> 2 Reduced glutathione + Hydrogen peroxide | extracellular space | - | WP_004837427.1 | -
3 hydroxyacyl CoA dehydrogenase  acetoacetyl CoA | Acetoacetyl-CoA + H+ + NADH <=> NAD+ + S 3 Hydroxybutyryl CoA | cytosol | - | WP_004836926.1 | -
3 hydroxyacyl CoA dehydratase  3 hydroxybutanoyl CoA | S 3 Hydroxybutyryl CoA <=> Crotonoyl-CoA + H2O | cytosol | - | - | -
IMP cyclohydrolase | 5-Formamido-1-(5-phospho-D-ribosyl)imidazole-4-carboxamide => H2O + IMP | cytosol | 3.5.4.10 | WP_040349288.1 | -
Acetohydroxy acid isomeroreductase | (S)-2-Acetolactate + H+ + NADPH => (R)-2,3-Dihydroxy-3-methylbutanoate + NADP+ | cytosol | 1.1.1.86 | WP_004836634.1 | -
Methylmalonate semialdehyde dehydrogenase | CoA + NAD+ + 2R 2 Methyl 3 oxopropanoate => CO2 + NADH + Propanoyl-CoA | cytosol | - | WP_004837164.1 | -
NADH oxidase | H+ + NADH + O2 => Hydrogen peroxide + NAD+ | cytosol | 1.6.3.3 | WP_004836786.1 and WP_004836787.1 | -
Phosphoglycerate kinase | 3-Phospho-D-glyceroyl phosphate + ADP <=> 3-Phospho-D-glycerate + ATP | cytosol | - | WP_004836190.1 | -
SCYSSL | 2 Reduced glutathione + S-Sulfo-L-cysteine <=> L-Cysteine + Oxidized glutathione + H+ + Sulfite | cytosol | - | - | -
Cysteine lyase (nadph) | L-Cysteine + H+ + NADPH => L-Alanine + Hydrogen sulfide + NADP+ | cytosol | - | WP_004836887.1 | -
Biomass reaction | 0.000215957 10-Formyltetrahydrofolate + 0.497466 L-Alanine + 0.000215957 S-Adenosyl-L-methionine + 0.286451 L-Arginine + 0.233442 L-Asparagine + 0.233442 L-Aspartate + 52.4155 ATP + 0.00504062 Calcium + 0.00504062 Chloride + 0.000557809 CoA + 9.68419e-05 Co2+ + 0.129292 CTP + 0.000686609 Cu2+ + 0.0886878 L-Cysteine + 0.0253397 DATP + 0.0261638 DCTP + 0.0261638 DGTP + 0.0253397 DTTP + 0.000215957 FAD + 0.00650293 Fe2+ + 0.00756142 Fe3+ + 0.254849 L-Glutamine + 0.254849 L-Glutamate + 0.59329 Glycine + 0.208303 GTP + 47.0666 H2O + 0.0917461 L-Histidine + 0.281354 L-Isoleucine + 0.189029 Potassium + 0.436303 L-Leucine + 0.332324 L-Lysine + 0.148832 L-Methionine + 0.00840103 Magnesium + 0.000215957 5,10-Methylenetetrahydrofolate + 0.000669178 Mn2+ + 9.68419e-05 Menaquinol 8 + 0.00177318 NAD+ + 0.000432883 NADP+ + 0.179414 L-Phenylalanine + 0.214074 L-Proline + 0.000215957 Pyridoxal 5'-phosphate + 0.000215957 Riboflavin + 0.208977 L-Serine + 0.004201 Sulfate + 0.000215957 5,6,7,8-Tetrahydrofolate + 0.000215957 Thiamine diphosphate + 0.245675 L-Threonine + 0.0550478 L-Tryptophan + 0.133541 L-Tyrosine + 0.0968419 Undecaprenyl-diphospho-N-acetylmuramoyl-(N-acetylglucosamine)-L-ala-D-glu-meso-2,6-diaminopimeloyl-D-ala-D-ala + 0.139553 UTP + 0.409798 L-Valine + 0.000330231 Zinc => 52.2462 ADP + 52.2462 H+ + 52.242 Phosphate + 0.749462 Diphosphate | cytosol | - | - | -
Ferredoxin : nadp reductase | H+ + NADH + 2 NADP+ + Ferredoxin (reduced form 4:2) => NAD+ + 2 NADPH + Ferredoxin (oxidized form 4:2) | cytosol | - | WP_004837275.1 | -
Pyruvate synthase | CoA + Pyruvate + Ferredoxin (oxidized form 4:2) <=> Acetyl-CoA + CO2 + H+ + Ferredoxin (reduced form 4:2) | cytosol | - | WP_004835871.1 | -